One subsystem of 1196166.3 (emmamglass/PATHGENN), a genome-scale metabolic model of Listeria monocytogenes serotype 1/2a str. 10-0813: 21 reactions and 4 genes.
The model file names no subsystems; reactions are grouped by the subsystem or pathway that their identifiers have in BiGG, VMH, KEGG or MetaCyc, so a group may be only a fragment of its pathway.
Identifiers like reh:H16_B1699 are KEGG genes, often of other species, which seem to stand in for this genome's matching genes.

reaction | equation | compartment | EC | gene rule | PMID
Trichloroethanol:NAD+ oxidoreductase | Chloral hydrate + NADH + H+ <=> Trichloroethanol + H2O + NAD | cytosol | 1.1.1.1 | reh:H16_B1699 or btw:BF38_4662 | -
glutathione-S-transferase | 2,3-Epoxyaflatoxin B1 + GSH <=> Aflatoxin B1exo-8,9-epoxide-GSH | cytosol | 2.5.1.18 | sar:SAR0971 | -
1,1-Dichloroethylene-Epoxide:Glutathione S-(Chloroepoxyethyl)Transferase [2-(S-Glutathionyl)Acetyl-Chloride-Forming] | 2,2-Dichlorooxirane + GSH <=> 2-(S-Glutathionyl)acetyl chloride + Cl- + H+ | cytosol | 2.5.1.18 | sar:SAR0971 | -
Trichloroethene:Glutathione S-(1,2-Dichlorovinyl)Transferase | TCE + GSH <=> DCVG + H+ + Cl- | cytosol | 2.5.1.18 | sar:SAR0971 | -
2-(S-Glutathionyl)Acetyl-Chloride:Glutathione 2-(S-Glutathionyl)Acetyltransferase | GSH + 2-(S-Glutathionyl)acetyl chloride <=> 2-(S-Glutathionyl)acetyl glutathione + H+ + Cl- | cytosol | 2.5.1.18 | sar:SAR0971 | -
Chloroacetyl-Chloride:Glutathione S-Chloroacetyltransferase | Chloroacetyl chloride + GSH <=> S-(2-Chloroacetyl)glutathione + H+ + Cl- | cytosol | 2.5.1.18 | sar:SAR0971 | -
1-Nitro-5-Hydroxy-6-Glutathionyl-5,6-Dihydronaphthalene Glutathione-Lyase (Epoxide-Forming) | 1-Nitronaphthalene-5,6-oxide + GSH <=> 1-Nitro-5-hydroxy-6-glutathionyl-5,6-dihydronaphthalene | cytosol | 2.5.1.18 | sar:SAR0971 | -
1-Nitro-7-Hydroxy-8-Glutathionyl-7,8-Dihydronaphthalene Glutathione-Lyase (Epoxide-Forming) | 1-Nitronaphthalene-7,8-oxide + GSH <=> 1-Nitro-7-hydroxy-8-glutathionyl-7,8-dihydronaphthalene | cytosol | 2.5.1.18 | sar:SAR0971 | -
2,3-Dihydro-2-S-Glutathionyl-3-Hydroxy Bromobenzene Glutathione-Lyase (Epoxide-Forming) | Bromobenzene-2,3-oxide + GSH <=> 2,3-Dihydro-2-S-glutathionyl-3-hydroxy bromobenzene | cytosol | 2.5.1.18 | sar:SAR0971 | -
7,8-dihydro-7-hydroxy-8-S-glutathionyl-benzo[a]pyrene hydrolase | Benzo[a]pyrene-cis-7,8-dihydrodiol + GSH <=> 7,8-Dihydro-7-hydroxy-8-S-glutathionyl-benzo[a]pyrene + H2O | cytosol | 2.5.1.18 | sar:SAR0971 | -
(1S)-Hydroxy-(2S)-Glutathionyl-1,2-Dihydronaphthalene Glutathione-Lyase (Epoxide-Forming) | (1S,2R)-Naphthalene epoxide + GSH <=> (1S)-Hydroxy-(2S)-glutathionyl-1,2-dihydronaphthalene | cytosol | 2.5.1.18 | sar:SAR0971 | -
S-(2,2-Dichloro-1-Hydroxy)Ethyl-Glutathione 2,2-Dichloroacetaldehyde-Lyase (Glutathione-Forming) | 2,2-Dichloroacetaldehyde + GSH <=> S-(2,2-Dichloro-1-hydroxy)ethyl glutathione | cytosol | 2.5.1.18 | sar:SAR0971 | -
4,5-Dihydro-4-Hydroxy-5-S-Glutathionyl-Benzo[A]Pyrene Glutathione-Lyase (Epoxide-Forming) | Benzo[a]pyrene-4,5-oxide + GSH <=> 4,5-Dihydro-4-hydroxy-5-S-glutathionyl-benzo[a]pyrene | cytosol | 2.5.1.18 | sar:SAR0971 | -
2-Bromoacetaldehyde:Glutathione S-(Formylmethyl)Transferase | 2-Bromoacetaldehyde + GSH <=> HBr + S-(Formylmethyl)glutathione + H+ | cytosol | 2.5.1.18 | sar:SAR0971 | -
1,2-Dibromoethane:Glutathione Ethylenetransferase | 1,2-Dibromoethane + GSH <=> Glutathione episulfonium ion + H+ + 2 HBr | cytosol | 2.5.1.18 | sar:SAR0971 | -
(1R)-Glutathionyl-(2R)-Hydroxy-1,2-Dihydronaphthalene Glutathione-Lyase (Epoxide-Forming) | GSH + (1S,2R)-Naphthalene epoxide <=> (1R)-Glutathionyl-(2R)-hydroxy-1,2-dihydronaphthalene | cytosol | 2.5.1.18 | sar:SAR0971 | -
3,4-Dihydro-3-Hydroxy-4-S-Glutathionyl Bromobenzene Glutathione-Lyase (Epoxide-Forming) | Bromobenzene-3,4-oxide + GSH <=> 3,4-Dihydro-3-hydroxy-4-S-glutathionyl bromobenzene | cytosol | 2.5.1.18 | sar:SAR0971 | -
1-Nitro-5-Glutathionyl-6-Hydroxy-5,6-Dihydronaphthalene Glutathione-Lyase (Epoxide-Forming) | GSH + 1-Nitronaphthalene-5,6-oxide <=> 1-Nitro-5-glutathionyl-6-hydroxy-5,6-dihydronaphthalene | cytosol | 2.5.1.18 | sar:SAR0971 | -
(1R)-Hydroxy-(2R)-Glutathionyl-1,2-Dihydronaphthalene Glutathione-Lyase (Epoxide-Forming) | (1R,2S)-Naphthalene epoxide + GSH <=> (1R)-Hydroxy-(2R)-glutathionyl-1,2-dihydronaphthalene | cytosol | 2.5.1.18 | sar:SAR0971 | -
1-Nitro-7-Glutathionyl-8-Hydroxy-7,8-Dihydronaphthalene Glutathione-Lyase (Epoxide-Forming) | GSH + 1-Nitronaphthalene-7,8-oxide <=> 1-Nitro-7-glutathionyl-8-hydroxy-7,8-dihydronaphthalene | cytosol | 2.5.1.18 | sar:SAR0971 | -
1,2-Dihydronaphthalene-1,2-diol dehydrogenase | 1,2-Dihydronaphthalene-1,2-diol + NADP => 1,2-Naphthalenediol + NADPH + H+ | cytosol | 1.3.1.20 | ppeo:ABE82_04575 | -

Subsystem: Metabolism of xenobiotics by cytochrome P450